Glycerophospholipid metabolism in an organism or community that the file does not name
Subsystem of gapfilled_cpd00345_c0 (C-CoMP-STC/GEM-mit1002), a genome-scale metabolic model of an organism or community that the file does not name. It holds 5 reactions and 3 genes.
The model file names no subsystems; reactions are grouped by the subsystem or pathway that their identifiers have in BiGG, VMH, KEGG or MetaCyc, so a group may be only a fragment of its pathway.

reaction | equation | compartment | EC | gene rule | PMID
rxn00758_c0: sn-Glycero-3-phosphocholine glycerophosphohydrolase | H2O + Glycerophosphocholine -> H+ + Glycerol-3-phosphate + Choline | cytosol | 3.1.4.2, 3.1.4.46 | 478 | -
rxn00612_c0: sn-Glycerol-3-phosphate:NADP+ 2-oxidoreductase | NADP + Glycerol-3-phosphate <-> NADPH + H+ + Glycerone-phosphate | cytosol | 1.1.1.94 | 471 | -
rxn00611_c0: sn-Glycerol-3-phosphate:NAD+ 2-oxidoreductase | NAD + Glycerol-3-phosphate <-> NADH + H+ + Glycerone-phosphate | cytosol | 1.1.1.8, 1.1.1.94 | 471 | -
rxn00616_c0: sn-Glycerol-3-phosphate:(acceptor) 2-oxidoreductase | FAD + H+ + Glycerol-3-phosphate <-> Glycerone-phosphate + FADH2 | cytosol | 1.1.5.3, 1.1.99.5 | 193 | -
rxn01073_c0: sn-Glycero-3-phosphoethanolamine glycerophosphohydrolase | H2O + Glycerophosphoethanolamine -> H+ + Glycerol-3-phosphate + Aminoethanol | cytosol | 3.1.4.2, 3.1.4.46 | 478 | -